Cardiolipin Biosynthesis CL(16:0/16:0/18:1(9Z)/20:1(13Z)) (SMP0080897, PW081913)

Organism: Arabidopsis thaliana
Category: Metabolic

Reactions:
1. NADH + Dihydroxyacetone phosphate + Hydrogen Ion => NAD + Glycerol 3-phosphate; enzyme: Glycerol-3-phosphate dehydrogenase [NAD(+)], chloroplastic (DHAPRD)
2. Palmityl-CoA + Glycerol 3-phosphate => Coenzyme A + LPA(16:0/0:0); enzyme: glycerol-3-phosphate acyltransferase 1 (GPAT1)
3. Palmityl-CoA + LPA(16:0/0:0) => Coenzyme A + PA(16:0/16:0); enzyme: 1-acyl-sn-glycerol-3-phosphate acyltransferase 3 (LPAT3)
4. Transport: PA(16:0/16:0) [Mitochondrial Outer Membrane] => PA(16:0/16:0) [Mitochondrial Inner Membrane]
5. Cytidine triphosphate + PA(16:0/16:0) => Pyrophosphate + CDP-DG(16:0/16:0); enzyme: Phosphatidate cytidylyltransferase 1 (CDS1); EC 2.7.7.41
6. Glycerol 3-phosphate + CDP-DG(16:0/16:0) => Cytidine monophosphate + PGP(16:0/16:0); enzyme: CDP-diacylglycerol--glycerol-3-phosphate 3-phosphatidyltransferase 1, chloroplastic (PGP1); EC 2.7.8.5
7. Water + PGP(16:0/16:0) => PG(16:0/16:0) + Phosphate; enzyme: Putative dual specificity protein phosphatase DSP8 (AT2G35680)
8. CDP-DG(18:1(9Z)/20:1(13Z)) + PG(16:0/16:0) => CL(16:0/16:0/18:1(9Z)/20:1(13Z)) + Cytidine monophosphate; enzyme: Cardiolipin synthase (CMP-forming), mitochondrial (CLS)

Linked pathways:
Glycolysis via Dihydroxyacetone phosphate

Proteins:
Cardiolipin synthase (CMP-forming), mitochondrial (CLS, Q93YW7); Phosphatidate cytidylyltransferase 1 (CDS1, O04928); 1-acyl-sn-glycerol-3-phosphate acyltransferase 3 (LPAT3, Q9SYC8); Putative dual specificity protein phosphatase DSP8 (AT2G35680, Q9ZQP1); glycerol-3-phosphate acyltransferase 1 (GPAT1, Q9SHJ5); CDP-diacylglycerol--glycerol-3-phosphate 3-phosphatidyltransferase 1, chloroplastic (PGP1, O80952); Glycerol-3-phosphate dehydrogenase [NAD(+)] 1, chloroplastic (DHAPRD, Q9SCX9)

Metabolites:
CDP-DG(16:0/16:0); CDP-DG(18:1(9Z)/20:1(13Z)); CL(16:0/16:0/18:1(9Z)/20:1(13Z)); Coenzyme A; Cytidine monophosphate; Cytidine triphosphate; Dihydroxyacetone phosphate; Glycerol 3-phosphate; Hydrogen Ion; LPA(16:0/0:0); NAD; NADH; PA(16:0/16:0); PG(16:0/16:0); PGP(16:0/16:0); Palmityl-CoA; Phosphate; Pyrophosphate; Water

Summary:
Cardiolipin (CL) is an important component of the inner mitochondrial membrane, and it is essential for the optimal function of numerous enzymes that are involved in mitochondrial energy metabolism (Wikipedia). Cardiolipin biosynthesis occurs mainly in the mitochondria. All membrane-localized enzymes are coloured dark green in the image. First, dihydroxyacetone phosphate (or glycerone phosphate) from glycolysis is used by the chloroplastic enzyme glycerol-3-phosphate dehydrogenase [NAD(+)] to synthesize sn-glycerol 3-phosphate. Second, the mitochondrial enzyme glycerol-3-phosphate acyltransferase esterifies an acyl-group to the sn-1 position of sn-glycerol 3-phosphate to form 1-acyl-sn-glycerol 3-phosphate (lysophosphatidic acid or LPA). Third, the enzyme 1-acyl-sn-glycerol-3-phosphate acyltransferase converts LPA into phosphatidic acid (PA or 1,2-diacyl-sn-glycerol 3-phosphate) by esterifying an acyl-group to the sn-2 position of the glycerol backbone. PA is then transferred to the inner mitochondrial membrane to continue cardiolipin synthesis. Fourth, magnesium-dependent phosphatidate cytidylyltransferase catalyzes the conversion of PA into CDP-diacylglycerol. Fifth, CDP-diacylglycerol--glycerol-3-phosphate 3-phosphatidyltransferase synthesizes phosphatidylglycerophosphate (PGP). Sixth, phosphatidylglycerophosphatase and protein-tyrosine phosphatase dephosphorylates PGP to form phosphatidylglycerol (PG). Last, cardiolipin synthase catalyzes the synthesis of cardiolipin by transferring a phosphatidyl group from a second CDP-diacylglycerol to PG. It requires a divalent metal cation cofactor.